EMBL GEMs Actinomyces radingae DSM 9169: Membrane bioenergetics
Organism: Actinomyces radingae DSM 9169
3 reactions and 2 genes.
The model file names no subsystems; reactions are grouped by the subsystem or pathway that their identifiers have in BiGG, VMH, KEGG or MetaCyc, so a group may be only a fragment of its pathway.

1. FMN reductase  NADPH dependent (FMNRy)
   FMN + H+ + NADPH → NADP+ + Flavin mononucleotide reduced  (cytosol)
   Genes: WP_092649166.1

2. Menauinol oxidase  72 protons (CYTB_B3)
   4 H+ [cytosol] + 0.5 O2 [cytosol] + Menaquinol 7 [cytosol] → H2O [cytosol] + 4 H+ [extracellular space] + Menaquinone 7 [cytosol]

3. NADH dehydrogenase  Menaquinone 7  no proton (NADH4)
   H+ + NADH + Menaquinone 7 → NAD+ + Menaquinol 7  (cytosol)
   Genes: WP_058236623.1

Genes: WP_092649166.1, WP_058236623.1